pyrimidine conversions in Neisseria gonorrhoeae FA 1090
Subsystem of Neisseria gonorrhoeae FA 1090 SEED model (ModelSEED/ProjectNotebooks), a genome-scale metabolic model of Neisseria gonorrhoeae FA 1090. It holds 16 reactions and 8 genes.

- ATP + CMP ⇌ ADP + CDP in the cytosol. ATP:CMP phosphotransferase (EC 2.7.4.14), encoded by peg.402.
- ATP + CDP ⇌ ADP + CTP in the cytosol. ATP:nucleoside-diphosphate phosphatransferase (EC 2.7.4.6), encoded by peg.396.
- ATP + NH3 + UTP ⇌ ADP + Phosphate + CTP + 2 H+ in the cytosol. UTP:ammonia ligase(ADP-forming) (EC 6.3.4.2), encoded by peg.1071.
- H2O + CTP + H+ → NH3 + UTP in the cytosol. CTP aminohydrolase (EC 3.5.4.13), encoded by peg.858.
- H2O + ATP + L-Glutamine + UTP → ADP + Phosphate + L-Glutamate + CTP + 2 H+ in the cytosol. UTP:ammonia ligase(ADP-forming) (EC 6.3.4.2), encoded by peg.1071.
- ATP + UDP ⇌ ADP + UTP in the cytosol. ATP:nucleoside-diphosphate phosphatransferase (EC 2.7.4.6), encoded by peg.396.
- ATP + IDP ⇌ ADP + ITP in the cytosol. ATP:nucleoside-diphosphate phosphatransferase (EC 2.7.4.6), encoded by peg.396.
- 5-10-Methylenetetrahydrofolate + dUMP → dTMP + Dihydrofolate in the cytosol. 5,10-Methylenetetrahydrofolate:dUMP C-methyltransferase (EC 2.1.1.45), encoded by peg.968.
- ATP + dTMP ⇌ ADP + dTDP in the cytosol. ATP:dTMP phosphotransferase (EC 2.7.4.9), encoded by peg.320.
- ATP + dTDP ⇌ ADP + TTP in the cytosol. ATP:nucleoside-diphosphate phosphatransferase (EC 2.7.4.6), encoded by peg.396.
- NADPH + H+ + trdox ⇌ NADP + trdrd in the cytosol. TRDR (EC 1.8.1.9), encoded by peg.342.
- ATP + dCMP ⇌ ADP + dCDP in the cytosol. ATP:CMP phosphotransferase (EC 2.7.4.14), encoded by peg.402.
- ATP + dCDP ⇌ ADP + dCTP in the cytosol. ATP:nucleoside-diphosphate phosphatransferase (EC 2.7.4.6), encoded by peg.396.
- H2O + H+ + dCTP → NH3 + dUTP in the cytosol. dCTP aminohydrolase (EC 3.5.4.13), encoded by peg.858.
- ATP + dUDP ⇌ ADP + dUTP in the cytosol. ATP:nucleoside-diphosphate phosphatransferase (EC 2.7.4.6), encoded by peg.396.
- Uracil + PRPP → PPi + UMP in the cytosol. UMP:pyrophosphate phosphoribosyltransferase (EC 2.4.2.9), encoded by peg.606.

Genes: peg.320, peg.402, peg.396, peg.968, peg.342, peg.858, peg.1071, peg.606